Model Exported from COBRA Toolbox (hongzhonglu/yeast_GEM_multi_omics_analysis): Nicotinate and nicotinamide metabolism
Organism: Saccharomyces cerevisiae S288C
13 reactions and 18 genes.

reaction | equation | compartment | EC | gene rule | PMID
r_0076: 5'-nucleotidase (CMP) | CMP + H2O → cytidine + phosphate | cytoplasm | - | PHM8 [YER037W] or SDT1 [YGL224C] | -
r_0078: 5'-nucleotidase (UMP) | H2O + UMP → phosphate + uridine | cytoplasm | - | PHM8 [YER037W] or SDT1 [YGL224C] | -
r_0766: NAD kinase | ATP + NAD → ADP + H+ + NADP(+) | cytoplasm | - | YEF1 [YEL041W] or UTR1 [YJR049C] or POS5 [YPL188W] | -
r_0767: NAD nucleosidase nuclear | H2O + NAD → ADP-ribose + H+ + nicotinamide | cytoplasm | - | SIR2 [YDL042C] or HST4 [YDR191W] or HST1 [YOL068C] or HST3 [YOR025W] or HST2 [YPL015C] | -
r_0771: NADH kinase | ATP + NADH → ADP + H+ + NADPH | cytoplasm | - | YEF1 [YEL041W] or UTR1 [YJR049C] | -
r_0775: NAPRtase | ATP + H+ + nicotinate + PRPP → ADP + diphosphate + nicotinic acid D-ribonucleotide + phosphate | cytoplasm | - | NPT1 [YOR209C] | -
r_0786: nicotinate-nucleotide diphosphorylase (carboxylating) | 2 H+ + PRPP + quinolinate → CO2 + diphosphate + nicotinic acid D-ribonucleotide | cytoplasm | - | BNA6 [YFR047C] | -
r_0785: nicotinate-nucleotide adenylyltransferase | ATP + H+ + nicotinic acid D-ribonucleotide → deamido-NAD(+) + diphosphate | cytoplasm | - | NMA2 [YGR010W] or NMA1 [YLR328W] | -
r_0768: NAD synthase | ATP + deamido-NAD(+) + H2O + L-glutamine → AMP + diphosphate + H+ + L-glutamate + NAD | cytoplasm | - | QNS1 [YHR074W] | -
r_0943: purine-nucleoside phosphorylase | nicotinamide riboside + phosphate → alpha-D-ribose 1-phosphate(2-) + H+ + nicotinamide | cytoplasm | - | PNP1 [YLR209C] | -
r_0781: nicotinamidase | H2O + nicotinamide → ammonium + nicotinate | cytoplasm | - | PNC1 [YGL037C] | -
r_0774: NAPRtase | ATP + H+ + nicotinate + PRPP → ADP + diphosphate + nicotinic acid D-ribonucleotide + phosphate | cytoplasm | - | NPT1 [YOR209C] | -
r_0782: nicotinamide N-methyltransferase | nicotinamide + S-adenosyl-L-methionine → 1-methylnicotinamide + S-adenosyl-L-homocysteine | cytoplasm | - | NNT1 [YLR285W] | -